Fatty acid elongation in Campylobacter lari (strain RM2100 / D67 / ATCC BAA-1060)
Subsystem of Path2Models BMID000000141188, a genome-scale metabolic model of Campylobacter lari (strain RM2100 / D67 / ATCC BAA-1060). It holds 1 reaction and 2 genes.
The model assigns no subsystems; reactions are grouped by the KEGG pathway of their KEGG reaction, so a group may be only a fragment of its pathway. Arrows are two-way because the pipeline did not curate directions.

1. Palmitoyl-CoA hydrolase, EC 3.1.2.2, 3.1.2.22
   H2O + palmitoyl-CoA <-> H(+) + palmitate + CoA  (intracellular)
   Genes: Cla_1269 or MetaCyc_GH7X_1267_MONOMER
   KEGG R01274

Genes: Cla_1269, MetaCyc_GH7X_1267_MONOMER